# Integrated stress response (ISR) signaling pathway - Klebsiella pneumoniae subsp. pneumoniae MGH 78578 (serotype K52)
KEGG pathway kpn04156
Organism: Klebsiella pneumoniae subsp. pneumoniae MGH 78578 (serotype K52) (Prokaryotes > Bacteria > Enterobacteria > Klebsiella)
Derived from the reference map by orthology, which does not show that the pathway is active here.
Class: Cellular Processes > Cell growth and death

Genes:
- htpG (KPN_00455): heat shock protein 90 [K04079]
- KPN_00690: tRNA-Met [K14230]
- KPN_00694: tRNA-Met [K14230]
- KPN_03165: tRNA-Met [K14230]
- KPN_03166: tRNA-Met [K14230]
- KPN_03167: tRNA-Met [K14230]
- KPN_03476: tRNA-Met [K14230]
- KPN_03579: tRNA-Met [K14230]
- dnaK (KPN_00014): molecular chaperone DnaK [K04043]
- groEL (KPN_04533): chaperonin GroEL [K04077; EC 5.6.1.7]
- chaC (KPN_02227): cation transport regulator [K07232; EC 4.3.2.7]
